Lactobacillus brevis ATCC 14869 = DSM 20054 (Tjmoutinho/Lactobacillus): Valine, leucine and isoleucine degradation
Organism: Levilactobacillus brevis ATCC 14869 = DSM 20054
4 reactions and 2 genes.
The model file names no subsystems; reactions are grouped by the subsystem or pathway that their identifiers have in BiGG, VMH, KEGG or MetaCyc, so a group may be only a fragment of its pathway.

reaction | equation | compartment | EC | gene rule | PMID
(2S,3S)-3-hydroxy-2-methylbutanoyl-CoA:NAD+ oxidoreductase | NAD + 2-methyl-3-hydroxy-butyryl-CoA ⇌ NADH + H+ + 2-Methylacetoacetyl-CoA | cytosol | 1.1.1.178, 1.1.1.35 | 649758_._4_._peg_._2055 or 649758_._4_._peg_._2055 | -
acetyl-CoA:propanoyl-CoA 2-C-acetyltransferase | Acetyl-CoA + Propionyl-CoA ⇌ CoA + 2-Methylacetoacetyl-CoA | cytosol | 2.3.1.16, 2.3.1.9 | 649758_._4_._peg_._1390 | -
(2S,3S)-3-Hydroxy-2-methylbutanoyl-CoA hydro-liase | 2-methyl-3-hydroxy-butyryl-CoA → H2O + Tiglyl-CoA | cytosol | 4.2.1.17 | - | -
L-leucine:NAD+ oxidoreductase(deaminating) | H2O + NAD + L-Leucine → NADH + NH3 + H+ + 4MOP | cytosol | 1.4.1.9 | - | -